Organism: Saccharomyces cerevisiae S288C
Source: YMDB

## Proteins
Probable 1-acyl-sn-glycerol-3-phosphate acyltransferase (SLC1, YDL052C, P33333); Glycerol-3-phosphate O-acyltransferase 1 (GPT1, YBL011W, P32784); Glycerol-3-phosphate O-acyltransferase 2 (GPT2, YKR067W, P36148); Lysophospholipid acyltransferase (ALE1, YOR175C, Q08548); CDP-diacylglycerol--glycerol-3-phosphate 3-phosphatidyltransferase (PGS1, YCL004W, P25578); Phosphatidate cytidylyltransferase (CDS1, YBR029C, P38221); Cardiolipin synthase (CRD1, YDL142C, Q07560); Lipase 5 (TGL5, YOR081C, Q12043); Lipase 4 (TGL4, YKR089C, P36165); Phosphatidylglycerophosphatase GEP4, mitochondrial (GEP4, YHR100C, P38812); Taz1p (N1NWI7); Cld1p (N1P9W4); Mitochondrial distribution and morphology protein 35 (MDM35, YKL053C-A, O60200); Mitochondrial distribution and morphology protein 10 (MDM10, YAL010C, P18409); Maintenance of mitochondrial morphology protein 1 (MMM1, YLL006W, P41800); Mitochondrial distribution and morphology protein 34 (MDM34, YGL219C, P53083); Phosphatidate cytidylyltransferase, mitochondrial (TAM41, YGR046W, P53230); Protein UPS1, mitochondrial (UPS1, YLR193C, Q05776); Lysophosphatidic acid:oleoyl-CoA acyltransferase 1 (LOA1, YPR139C, Q06508); Mitochondrial distribution and morphology protein 12 (MDM12, YOL009C, Q92328)

## Metabolites
Coenzyme A; Glycerol 3-phosphate; Pyrophosphate; LPA(16:0/0:0); Cytidine triphosphate; Palmityl-CoA; Dihydroxyacetone phosphate; Cytidine monophosphate; NADPH; NADP; hexadec-2-enoyl-CoA; palmitoyl-CoA; hydron; water; phosphate; PA(16:0/16:1(9Z)); CL(10:0/14:0/20:0/20:1(11Z)); 1-MLCL(0:0/10:0/14:0/20:0); 2-MLCL(10:0/14:0/20:0/0:0); CDP-DG(10:0/14:0); CDP-DG(20:0/20:1(11Z)); PA(10:0/14:0); PGP(16:0/16:0); PG(16:0/16:0); Glycerone phosphate

## Reactions of these enzymes among the pathway's metabolites
1. PA(10:0/14:0) + Hydrogen Ion + Cytidine triphosphate => Pyrophosphate + CDP-DG(10:0/14:0); enzyme: Phosphatidate cytidylyltransferase (CDS1), Phosphatidate cytidylyltransferase, mitochondrial (TAM41)
2. CDP-DG(10:0/14:0) + Glycerol 3-phosphate => PGP(16:0/16:0) + Hydrogen Ion + Cytidine monophosphate; enzyme: CDP-diacylglycerol--glycerol-3-phosphate 3-phosphatidyltransferase (PGS1)
3. PGP(16:0/16:0) + water => phosphate + PG(16:0/16:0); enzyme: Phosphatidylglycerophosphatase GEP4, mitochondrial (GEP4)
4. PG(16:0/16:0) + CDP-DG(20:0/20:1(11Z)) => Cytidine monophosphate + Hydrogen Ion + CL(10:0/14:0/20:0/20:1(11Z)); enzyme: Cardiolipin synthase (CRD1)
5. CL(10:0/14:0/20:0/20:1(11Z)) => 1-MLCL(0:0/10:0/14:0/20:0); enzyme: Cld1p (N1P9W4)
6. 2-MLCL(10:0/14:0/20:0/0:0) => CL(10:0/14:0/20:0/20:1(11Z)); enzyme: Taz1p (N1NWI7)

Pathway: Cardiolipin Biosynthesis CL(10:0/14:0/20:0/20:1(11Z)) (PW004187)